AGORA2 Comamonas testosteroni S44: Urea cycle
Organism: Comamonas testosteroni S44
8 reactions and 11 genes.

reaction | equation | compartment | EC | gene rule | PMID
N-acetylglutamate synthase | Acetyl-CoA + L-glutamate => N-acetyl-L-glutamate(2-) + CoA + H+ | cytosol | 2.3.1.1 | 563045.3.3428_1.peg or 563045.3.4881_1.peg or 563045.3.599_19_1.peg or 563045.3.599_19_1.peg | -
Acetylornithine deacetylase, reversible | N(2)-acetyl-L-ornithine + H2O <=> Acetate + Ornithine | cytosol | 3.5.1.14, 3.5.1.16 | 563045.3.2833_8.peg or 563045.3.4644_8.peg | -
ornithine carbamoyltransferase | Carbamoyl phosphate + Ornithine <=> L-citrulline + H+ + phosphate | cytosol | 2.1.3.3 | 563045.3.2832_21.peg | -
Ornithine Decarboxylase | H+ + Ornithine => CO2 + Putrescine | cytosol | 4.1.1.17 | CTS44_RS05395 | -
Spermidine Synthase | S-Adenosylmethioninamine + Putrescine => 5-Methylthioadenosine + H+ + Spermidine | cytosol | 2.5.1.16 | CTS44_RS18210 or CTS44_RS05510 | -
N-acetyl-g-glutamyl-phosphate reductase | 2-acetamido-5-oxopentanoate + NADP+ + phosphate <=> N-acetyl-L-gamma-glutamyl phosphate(3-) + H+ + NADPH | cytosol | 1.2.1.38 | 563045.3.3514_5.peg | -
Arginase | L-arginine + H2O => Ornithine + Urea | cytosol | 3.5.3.1 | CTS44_RS17650 | -
L-Glutamate 5-Semialdehyde Dehydratase (Spontaneous) | L-Glutamate 5-semialdehyde => 1-Pyrroline-5-carboxylate + H2O + H+ | cytosol | - | - | -

Genes: 563045.3.3428_1.peg, 563045.3.4881_1.peg, 563045.3.599_19_1.peg, 563045.3.2833_8.peg, 563045.3.4644_8.peg, 563045.3.3514_5.peg, CTS44_RS17650, 563045.3.2832_21.peg, CTS44_RS05395, CTS44_RS18210, CTS44_RS05510